Galactose metabolism in an organism or community that the file does not name
Subsystem of TBE6-bin-02_model_KBase_model (celawson87/reverseEcology), a genome-scale metabolic model of an organism or community that the file does not name. It holds 7 reactions and 8 genes.
The model file names no subsystems; reactions are grouped by the subsystem or pathway that their identifiers have in BiGG, VMH, KEGG or MetaCyc, so a group may be only a fragment of its pathway.

1. UDPglucose 4-epimerase (rxn00214_c0), EC 5.1.3.2
   UDP-glucose ⇌ UDP-galactose  (cytosol_0)
   Genes: TBE6-bin-02.genome.CDS.3984 or TBE6-bin-02.genome.CDS.4846

2. UTP alpha D galactose 1 phosphate uridylyltransferase (rxn00355_c0), EC 2.7.7.10
   UTP + D-Galactose 1-phosphate ⇌ PPi + UDP-galactose  (cytosol_0)
   Genes: TBE6-bin-02.genome.CDS.3986

3. sucrose glucohydrolase (rxn00575_c0), EC 3.2.1.10, 3.2.1.20, 3.2.1.48
   H2O + Sucrose → D-Glucose + D-Fructose  (cytosol_0)
   Genes: TBE6-bin-02.genome.CDS.4105

4. Lactose 6-phosphate 6-phosphogalactohydrolase (rxn02332_c0), EC 3.2.1.85
   H2O + Lactose-6-phosphate → beta-D-Glucose + 6-Phospho-D-galactose  (cytosol_0)
   Genes: TBE6-bin-02.genome.CDS.3515

5. D-Galactose 6-phosphate ketol-isomerase (rxn02318_c0), EC 5.3.1.26
   6-Phospho-D-galactose ⇌ D-Tagatose 6-phosphate  (cytosol_0)
   Genes: TBE6-bin-02.genome.CDS.5663

6. ATP:D-tagatose-6-phosphate 1-phosphotransferase (rxn02314_c0), EC 2.7.1.11, 2.7.1.144, 2.7.1.56
   ATP + D-Tagatose 6-phosphate ⇌ ADP + H+ + D-Tagatose 1,6-biphosphate  (cytosol_0)
   Genes: TBE6-bin-02.genome.CDS.3985 or TBE6-bin-02.genome.CDS.5025

7. ATP:D-galactose 1-phosphotransferase (rxn00808_c0), EC 2.7.1.6
   ATP + Galactose ⇌ ADP + H+ + D-Galactose 1-phosphate  (cytosol_0)
   Genes: TBE6-bin-02.genome.CDS.5025 or TBE6-bin-02.genome.CDS.3985